# Oxidative phosphorylation - Actinomyces sp. oral taxon 414
KEGG pathway acq00190
Organism: Actinomyces sp. oral taxon 414 (Prokaryotes > Bacteria > Actinomycetota > Actinomyces)
Genes are placed on KEGG's reference pathway by orthology. The organism may not use every step.
Class: Metabolism > Energy metabolism

## Reactions
  Ubiquinone + NADH + H+ => Ubiquinol + NAD+. Ubiquinone + NADH + H+ + 4 H+ <=> Ubiquinol + NAD+ + 4 H+ (R11945, EC 7.1.1.2). Catalysed by NADH-quinone oxidoreductase subunit A: AM609_10525; NADH-quinone oxidoreductase subunit B: AM609_10520; NADH-quinone oxidoreductase subunit C: AM609_10515.

## Modules complete in this genome
  NADH:quinone oxidoreductase, prokaryotes (M00144)
  F-type ATPase, prokaryotes and chloroplasts (M00157)
